filtered-Reactions.tbl (DriesClose/Validation-PaRMMoSaHN): L-arginine degradation VI (arginase 2 pathway)
Organism: an organism or community that the file does not name
5 reactions and 1 gene.

1. trans-4-Hydroxy-L-proline:NAD+ 5-oxidoreductase (rxn02356_c0), EC 1.5.1.2
   NAD + trans-4-Hydroxy-L-proline => 2 H+ + NADH + 3-Hydroxy-L-1-pyrroline-5-carboxylate  (cytosol)
   Genes: NOEMGP_17880

2. trans-4-Hydroxy-L-proline:NADP+ 5-oxidoreductase (rxn02358_c0), EC 1.5.1.2
   NADP + trans-4-Hydroxy-L-proline => 2 H+ + NADPH + 3-Hydroxy-L-1-pyrroline-5-carboxylate  (cytosol)
   Genes: NOEMGP_17880

3. L-Proline:NAD+ 5-oxidoreductase (rxn00929_c0), EC 1.5.1.2
   2 H+ + NADH + 1-Pyrroline-5-carboxylate => NAD + L-Proline  (cytosol)
   Genes: NOEMGP_17880

4. proline oxidase (rxn13741_c0), EC 1.5.1.2
   L-Proline + Ubiquinone-8 => H+ + 1-Pyrroline-5-carboxylate + Ubiquinol-8  (cytosol)
   Genes: NOEMGP_17880

5. L-Proline:NADP+ 5-oxidoreductase (rxn00931_c0), EC 1.5.1.2
   2 H+ + NADPH + 1-Pyrroline-5-carboxylate => NADP + L-Proline  (cytosol)
   Genes: NOEMGP_17880